29349.0 (lanl/friendlyNets): Pentose and glucuronate interconversions
Organism: Alkalithermobacter paradoxus
3 reactions and 3 genes.
The model file names no subsystems; reactions are grouped by the subsystem or pathway that their identifiers have in BiGG, VMH, KEGG or MetaCyc, so a group may be only a fragment of its pathway.

- Xylose <=> D-Lyxulose in the cytosol. D-xylose aldose-ketose-isomerase (EC 5.3.1.5), encoded by WP_079411835.1.
- D-Lyxulose + ATP => D-Xylulose5-phosphate + ADP + H+ in the cytosol. ATP:D-xylulose 5-phosphotransferase (EC 2.7.1.17), encoded by WP_079411834.1.
- UTP + Glucose-1-phosphate => UDP-glucose + PPi in the cytosol. UTP:alpha-D-glucose-1-phosphate uridylyltransferase (EC 2.7.7.9), encoded by WP_079412889.1.

Genes: WP_079411834.1, WP_079411835.1, WP_079412889.1